Pathway: Biosynthesis of cofactors - Shinella sumterensis (part 1 of 2)
KEGG pathway ssum01240
Organism: Shinella sumterensis (Prokaryotes > Bacteria > Alphaproteobacteria > Shinella)
Genes are placed on KEGG's reference pathway by orthology. The organism may not use every step.
Class: Pathway map

Cobalamin biosynthesis, aerobic, uroporphyrinogen III => precorrin 2 => cobyrinate a,c-diamide (module M00925, complete in this genome):
Step 1: Uroporphyrinogen III => Precorrin 2. 2 S-Adenosyl-L-methionine + Uroporphyrinogen III <=> 2 S-Adenosyl-L-homocysteine + Precorrin 2 (R03194, EC 2.1.1.107). Catalysed by uroporphyrin-III C-methyltransferase / precorrin-2 dehydrogenase / sirohydrochlorin ferrochelatase: cysG (Q9314_00645); uroporphyrin-III C-methyltransferase: cobA (Q9314_18120).
Step 2: Precorrin 2 => Precorrin 3A. S-Adenosyl-L-methionine + Precorrin 2 <=> S-Adenosyl-L-homocysteine + Precorrin 3A + H+ (R03948, EC 2.1.1.130). Catalysed by precorrin-2/cobalt-factor-2 C20-methyltransferase: Q9314_11430.
Step 3: Precorrin 3A => Precorrin 3B. Precorrin 3A + Oxygen + NADH + H+ <=> Precorrin 3B + NAD+ + H2O (R05217, EC 1.14.13.83). Catalysed by precorrin-3B synthase: cobG (Q9314_11420).
Step 4: Precorrin 3B => Precorrin 4. S-Adenosyl-L-methionine + Precorrin 3B <=> S-Adenosyl-L-homocysteine + Precorrin 4 (R05180, EC 2.1.1.131). Catalysed by precorrin-3B C17-methyltransferase / cobalt-factor III methyltransferase: Q9314_11435.
Step 5: Precorrin 4 => Precorrin 5. S-Adenosyl-L-methionine + Precorrin 4 <=> S-Adenosyl-L-homocysteine + Precorrin 5 (R05181, EC 2.1.1.133). Catalysed by precorrin-4/cobalt-precorrin-4 C11-methyltransferase: cobM (Q9314_11450).
Step 6: Precorrin 5 => Precorrin 6X. Precorrin 6X + Acetate + S-Adenosyl-L-homocysteine <=> Precorrin 5 + S-Adenosyl-L-methionine + H2O (R05219, EC 2.1.1.152). Catalysed by precorrin-6A synthase: cobF (Q9314_11415).
Step 7: Precorrin 6X => Precorrin 6Y. Precorrin 6Y + NADP+ <=> Precorrin 6X + NADPH + H+ (R05150, EC 1.3.1.54). Catalysed by precorrin-6A/cobalt-precorrin-6A reductase: Q9314_11440.
Step 8: Precorrin 6Y => Precorrin 8X. 2 S-Adenosyl-L-methionine + Precorrin 6Y <=> 2 S-Adenosyl-L-homocysteine + Precorrin 8X + CO2 (R05149, EC 2.1.1.132). Catalysed by precorrin-6B C5,15-methyltransferase / cobalt-precorrin-6B C5,C15-methyltransferase: cbiE (Q9314_11445).
Step 9: Precorrin 8X <=> Hydrogenobyrinate (R05177, EC 5.4.99.61). Catalysed by precorrin-8X/cobalt-precorrin-8 methylmutase: Q9314_11425.
Step 10: Hydrogenobyrinate => Hydrogenobyrinate a,c diamide. Hydrogenobyrinate + 2 L-Glutamine + 2 ATP + 2 H2O <=> Hydrogenobyrinate a,c diamide + 2 Orthophosphate + 2 L-Glutamate + 2 ADP (R05224, EC 6.3.5.9). Catalysed by cobyrinic acid a,c-diamide synthase: Q9314_18125.
Step 11: Hydrogenobyrinate a,c diamide => Cob(II)yrinate a,c diamide. Hydrogenobyrinate a,c diamide + Cobalt ion + ATP + H2O <=> Cob(II)yrinate a,c diamide + Orthophosphate + ADP + H+ (R05227, EC 6.6.1.2). Catalysed by cobaltochelatase CobN: cobN (Q9314_18095); cobaltochelatase CobS: cobS (Q9314_13260); cobaltochelatase CobT: cobT (Q9314_13255).

Tetrahydrofolate biosynthesis, GTP => THF (module M00126, complete in this genome):
Step 1: GTP => Formamidopyrimidine nucleoside triphosphate. GTP + H2O <=> Formamidopyrimidine nucleoside triphosphate (R00428, EC 3.5.4.16). Catalysed by GTP cyclohydrolase IA: folE (Q9314_00375).
Step 2: Formamidopyrimidine nucleoside triphosphate => 2,5-Diaminopyrimidine nucleoside triphosphate. Formamidopyrimidine nucleoside triphosphate + H2O <=> 2,5-Diaminopyrimidine nucleoside triphosphate + Formate (R05046, EC 3.5.4.16). Catalysed by GTP cyclohydrolase IA: folE.
Step 3: 2,5-Diaminopyrimidine nucleoside triphosphate <=> 2,5-Diamino-6-(5'-triphosphoryl-3',4'-trihydroxy-2'-oxopentyl)-amino-4-oxopyrimidine (R05048, EC 3.5.4.16). Catalysed by GTP cyclohydrolase IA: folE.
Step 4: 2,5-Diamino-6-(5'-triphosphoryl-3',4'-trihydroxy-2'-oxopentyl)-amino-4-oxopyrimidine => 7,8-Dihydroneopterin 3'-triphosphate. 7,8-Dihydroneopterin 3'-triphosphate + H2O <=> 2,5-Diamino-6-(5'-triphosphoryl-3',4'-trihydroxy-2'-oxopentyl)-amino-4-oxopyrimidine (R04639, EC 3.5.4.16). Catalysed by GTP cyclohydrolase IA: folE.
Step 5: 7,8-Dihydroneopterin 3'-triphosphate => Dihydroneopterin phosphate. Reaction R04638. No gene is listed for this step.
Step 6: Dihydroneopterin phosphate => 7,8-Dihydroneopterin. Reaction R04621. No gene is listed for this step.
Alternative to steps 5-6: 7,8-Dihydroneopterin 3'-triphosphate => 7,8-Dihydroneopterin. 7,8-Dihydroneopterin 3'-triphosphate + 3 H2O <=> 7,8-Dihydroneopterin + 3 Orthophosphate (R04620, EC 3.1.3.1). Catalysed by alkaline phosphatase D: Q9314_12630.
Step 7: 7,8-Dihydroneopterin => 6-(Hydroxymethyl)-7,8-dihydropterin. 7,8-Dihydroneopterin <=> Glycolaldehyde + 6-(Hydroxymethyl)-7,8-dihydropterin (R03504, EC 4.1.2.25). Catalysed by 7,8-dihydroneopterin aldolase/epimerase/oxygenase: folB (Q9314_18740).
Step 8: 6-(Hydroxymethyl)-7,8-dihydropterin => 6-Hydroxymethyl-7,8-dihydropterin diphosphate. ATP + 6-(Hydroxymethyl)-7,8-dihydropterin <=> AMP + 6-Hydroxymethyl-7,8-dihydropterin diphosphate (R03503, EC 2.7.6.3). Catalysed by 2-amino-4-hydroxy-6-hydroxymethyldihydropteridine diphosphokinase: folK (Q9314_18745).
Step 9: From the product of step 7: 6-(Hydroxymethyl)-7,8-dihydropterin => Dihydropteroate. 6-(Hydroxymethyl)-7,8-dihydropterin + 4-Aminobenzoate <=> Dihydropteroate + H2O (R03066, EC 2.5.1.15). Catalysed by dihydropteroate synthase: folP (Q9314_18735).
Step 10: From the product of step 8: 6-Hydroxymethyl-7,8-dihydropterin diphosphate => Dihydropteroate. 6-Hydroxymethyl-7,8-dihydropterin diphosphate + 4-Aminobenzoate <=> Diphosphate + Dihydropteroate (R03067, EC 2.5.1.15). Catalysed by dihydropteroate synthase: folP.
Step 11: Dihydropteroate => Dihydrofolate. ATP + Dihydropteroate + L-Glutamate <=> ADP + Orthophosphate + Dihydrofolate (R02237, EC 6.3.2.12, 6.3.2.17). Catalysed by dihydrofolate synthase / folylpolyglutamate synthase: Q9314_10445.
Step 12: Dihydrofolate <=> Tetrahydrofolate. Tetrahydrofolate + NAD+ <=> Dihydrofolate + NADH + H+ (R00936, EC 1.5.1.3). Catalysed by dihydrofolate reductase: Q9314_17695. Alternatively: Tetrahydrofolate + NADP+ <=> Dihydrofolate + NADPH + H+ (R00939, EC 1.5.1.3). Catalysed by dihydrofolate reductase: Q9314_17695.

Pyrimidine ribonucleotide biosynthesis, UMP => UDP/UTP,CDP/CTP (module M00052, complete in this genome):
Step 1: UMP <=> UDP. ATP + UMP <=> ADP + UDP (R00158, EC 2.7.4.22). Catalysed by uridylate kinase: pyrH (Q9314_01890).
Step 2: UDP <=> UTP. ATP + UDP <=> ADP + UTP (R00156, EC 2.7.4.6). Catalysed by nucleoside-diphosphate kinase: ndk (Q9314_04320).
Step 3: UTP => CTP. ATP + UTP + Ammonia <=> ADP + Orthophosphate + CTP (R00571, EC 6.3.4.2). Catalysed by CTP synthase: Q9314_00480. Alternatively: ATP + UTP + L-Glutamine + H2O <=> ADP + Orthophosphate + CTP + L-Glutamate (R00573, EC 6.3.4.2). Catalysed by CTP synthase: Q9314_00480.
Step 4: CTP <=> CDP. ATP + CDP <=> ADP + CTP (R00570, EC 2.7.4.6). Catalysed by nucleoside-diphosphate kinase: ndk.

NAD biosynthesis, aspartate => quinolinate => NAD (module M00115, complete in this genome):
Step 1: L-Aspartate => Iminoaspartate. L-Aspartate + Oxygen <=> Iminoaspartate + Hydrogen peroxide (R00481, EC 1.4.3.16). Catalysed by L-aspartate oxidase: Q9314_04670.
Step 2: Iminoaspartate => Quinolinate. Quinolinate + 2 H2O + Orthophosphate <=> Iminoaspartate + Glycerone phosphate (R04292, EC 2.5.1.72). Catalysed by quinolinate synthase: nadA (Q9314_04675).
Step 3: Quinolinate => Nicotinate D-ribonucleotide. Nicotinate D-ribonucleotide + Diphosphate + CO2 <=> Quinolinate + 5-Phospho-alpha-D-ribose 1-diphosphate (R03348, EC 2.4.2.19). Catalysed by nicotinate-nucleotide pyrophosphorylase (carboxylating): nadC (Q9314_04665).
Step 4: Nicotinate D-ribonucleotide => Deamino-NAD+. ATP + Nicotinate D-ribonucleotide <=> Diphosphate + Deamino-NAD+ (R03005, EC 2.7.7.18). Catalysed by nicotinate-nucleotide adenylyltransferase: Q9314_10825.
Step 5: Deamino-NAD+ => NAD+. ATP + Deamino-NAD+ + Ammonia <=> AMP + Diphosphate + NAD+ (R00189, EC 6.3.1.5). Catalysed by NAD+ synthase: Q9314_18650, nadE (Q9314_27915).

Coenzyme A biosynthesis, pantothenate => CoA (module M00120, complete in this genome):
Step 1: Pantothenate => D-4'-Phosphopantothenate. ATP + Pantothenate <=> ADP + D-4'-Phosphopantothenate (R03018, EC 2.7.1.33). Catalysed by type I pantothenate kinase: coaA (Q9314_10360).
Step 2: D-4'-Phosphopantothenate => (R)-4'-Phosphopantothenoyl-L-cysteine. CTP + D-4'-Phosphopantothenate + L-Cysteine <=> CMP + Diphosphate + (R)-4'-Phosphopantothenoyl-L-cysteine (R04231, EC 6.3.2.5). Catalysed by phosphopantothenoylcysteine decarboxylase / phosphopantothenate---cysteine ligase: coaBC (Q9314_09415).
Step 3: (R)-4'-Phosphopantothenoyl-L-cysteine => Pantetheine 4'-phosphate. (R)-4'-Phosphopantothenoyl-L-cysteine <=> Pantetheine 4'-phosphate + CO2 (R03269, EC 4.1.1.36). Catalysed by phosphopantothenoylcysteine decarboxylase / phosphopantothenate---cysteine ligase: coaBC.
Step 4: Pantetheine 4'-phosphate => Dephospho-CoA. ATP + Pantetheine 4'-phosphate <=> Diphosphate + Dephospho-CoA (R03035, EC 2.7.7.3). Catalysed by pantetheine-phosphate adenylyltransferase: coaD (Q9314_00995).
Step 5: Dephospho-CoA => CoA. ATP + Dephospho-CoA <=> ADP + CoA (R00130, EC 2.7.1.24). Catalysed by dephospho-CoA kinase: coaE (Q9314_10585).

Molybdenum cofactor biosynthesis, GTP => molybdenum cofactor (module M00880, complete in this genome):
Step 1: GTP => (8S)-3',8-Cyclo-7,8-dihydroguanosine 5'-triphosphate. GTP + S-Adenosyl-L-methionine + Reduced acceptor <=> (8S)-3',8-Cyclo-7,8-dihydroguanosine 5'-triphosphate + 5'-Deoxyadenosine + L-Methionine + Acceptor (R09394, EC 4.1.99.22). Catalysed by GTP 3',8-cyclase: moaA (Q9314_18515).
Step 2: (8S)-3',8-Cyclo-7,8-dihydroguanosine 5'-triphosphate => Precursor Z. (8S)-3',8-Cyclo-7,8-dihydroguanosine 5'-triphosphate + H2O <=> Precursor Z + Diphosphate (R11372, EC 4.6.1.17). Catalysed by cyclic pyranopterin monophosphate synthase: moaC (Q9314_01815).
Step 3: Precursor Z => Molybdopterin. Precursor Z + 2 Thiocarboxy-[sulfur-carrier protein] <=> Molybdopterin + 2 Sulfur-carrier protein (R09395, EC 2.8.1.12). Catalysed by molybdopterin synthase catalytic subunit: Q9314_04300.
Step 4: Molybdopterin => Adenylated molybdopterin. ATP + Molybdopterin <=> Diphosphate + Adenylated molybdopterin (R09726, EC 2.7.7.75). Catalysed by molybdopterin adenylyltransferase: moaB (Q9314_06700).
Step 5: Adenylated molybdopterin => Molybdoenzyme molybdenum cofactor. Adenylated molybdopterin + Molybdate <=> Molybdoenzyme molybdenum cofactor + AMP + H2O (R09735, EC 2.10.1.1). Catalysed by molybdopterin molybdotransferase: Q9314_01820, Q9314_27995.

Adenine ribonucleotide biosynthesis, IMP => ADP,ATP (module M00049, complete in this genome):
Step 1: IMP => N6-(1,2-Dicarboxyethyl)-AMP. GTP + IMP + L-Aspartate <=> GDP + Orthophosphate + N6-(1,2-Dicarboxyethyl)-AMP (R01135, EC 6.3.4.4). Catalysed by adenylosuccinate synthase: Q9314_15110.
Step 2: N6-(1,2-Dicarboxyethyl)-AMP => AMP. N6-(1,2-Dicarboxyethyl)-AMP <=> Fumarate + AMP (R01083, EC 4.3.2.2). Catalysed by adenylosuccinate lyase: purB (Q9314_00130).
Step 3: AMP => ADP. ATP + AMP <=> 2 ADP (R00127, EC 2.7.4.3). Catalysed by adenylate kinase: Q9314_02335.
Step 4: ADP => ATP. ATP + NDP <=> ADP + Nucleoside triphosphate (R00331, EC 2.7.4.6). Catalysed by nucleoside-diphosphate kinase: ndk.

C1-unit interconversion, prokaryotes (module M00140, complete in this genome):
Step 1: Tetrahydrofolate => 5,10-Methylenetetrahydrofolate. 5,10-Methylenetetrahydrofolate + Glycine + H2O <=> Tetrahydrofolate + L-Serine (R00945, EC 2.1.2.1). Catalysed by glycine hydroxymethyltransferase: glyA (Q9314_04165).
Step 2: 5,10-Methylenetetrahydrofolate <=> 5,10-Methenyltetrahydrofolate. 5,10-Methylenetetrahydrofolate + NADP+ <=> 5,10-Methenyltetrahydrofolate + NADPH (R01220, EC 1.5.1.5). Catalysed by methylenetetrahydrofolate dehydrogenase (NADP+) / methenyltetrahydrofolate cyclohydrolase: folD (Q9314_07590), folD (Q9314_26970).
Step 3: 5,10-Methenyltetrahydrofolate <=> 10-Formyltetrahydrofolate. 5,10-Methenyltetrahydrofolate + H2O <=> 10-Formyltetrahydrofolate + H+ (R01655, EC 3.5.4.9). Catalysed by methylenetetrahydrofolate dehydrogenase (NADP+) / methenyltetrahydrofolate cyclohydrolase: folD.
Step 4: 10-Formyltetrahydrofolate => Tetrahydrofolate. Tetrahydrofolate + Formate + ATP <=> ADP + Orthophosphate + 10-Formyltetrahydrofolate (R00943, EC 6.3.4.3). Catalysed by formate--tetrahydrofolate ligase: Q9314_16215.

Lipoic acid biosynthesis, plants and bacteria, octanoyl-ACP => dihydrolipoyl-E2/H (module M00881, complete in this genome):
Step 1: Octanoyl-[acp] => [Lipoyl-carrier protein E2]-N6-octanoyl-L-lysine. Octanoyl-[acp] + Lipoyl-carrier protein E2 <=> [Lipoyl-carrier protein E2]-N6-octanoyl-L-lysine + Acyl-carrier protein (R12427, EC 2.3.1.181). Catalysed by lipoyl(octanoyl) transferase: lipB (Q9314_02180).
Step 2: [Lipoyl-carrier protein E2]-N6-octanoyl-L-lysine => Enzyme N6-(dihydrolipoyl)lysine. [Lipoyl-carrier protein E2]-N6-octanoyl-L-lysine + [Fe-S] cluster scaffold protein carrying a [4Fe-4S]2+ cluster + 2 S-Adenosyl-L-methionine + 2 Reduced [2Fe-2S] ferredoxin + 8 H+ <=> Enzyme N6-(dihydrolipoyl)lysine + [Fe-S] cluster scaffold protein + 2 Hydrogen sulfide + 4 Fe2+ + 2 L-Methionine + 2 5'-Deoxyadenosine + 2 Oxidized [2Fe-2S] ferredoxin (R12423, EC 2.8.1.8). Catalysed by lipoyl synthase: lipA (Q9314_00560), lipA (Q9314_22165).
Step 3: From the substrate of step 1: Octanoyl-[acp] => [Glycine cleavage system H]-N6-octanoyl-L-lysine. Octanoyl-[acp] + Glycine cleavage system H <=> [Glycine cleavage system H]-N6-octanoyl-L-lysine + Acyl-carrier protein (R12428, EC 2.3.1.181). Catalysed by lipoyl(octanoyl) transferase: lipB.
Step 4: [Glycine cleavage system H]-N6-octanoyl-L-lysine => Dihydrolipoylprotein. [Glycine cleavage system H]-N6-octanoyl-L-lysine + [Fe-S] cluster scaffold protein carrying a [4Fe-4S]2+ cluster + 2 S-Adenosyl-L-methionine + 2 Reduced [2Fe-2S] ferredoxin + 8 H+ <=> Dihydrolipoylprotein + [Fe-S] cluster scaffold protein + 2 Hydrogen sulfide + 4 Fe2+ + 2 L-Methionine + 2 5'-Deoxyadenosine + 2 Oxidized [2Fe-2S] ferredoxin (R12424, EC 2.8.1.8). Catalysed by lipoyl synthase: lipA.

Glutathione biosynthesis, glutamate => glutathione (module M00118, complete in this genome):
Step 1: L-Glutamate => gamma-L-Glutamyl-L-cysteine. ATP + L-Glutamate + L-Cysteine <=> ADP + Orthophosphate + gamma-L-Glutamyl-L-cysteine (R00894, EC 6.3.2.2). Catalysed by glutamate---cysteine ligase: Q9314_07055.
Step 2: gamma-L-Glutamyl-L-cysteine => Glutathione. ATP + gamma-L-Glutamyl-L-cysteine + Glycine <=> ADP + Orthophosphate + Glutathione (R00497, EC 6.3.2.3). Catalysed by glutathione synthase: gshB (Q9314_09490).

Cobalamin biosynthesis, anaerobic, uroporphyrinogen III => sirohydrochlorin => cobyrinate a,c-diamide (module M00924, partly present):
Step 1: Uroporphyrinogen III => Precorrin 2. Reaction R03194 (cysG, cobA), as in step 1 of module M00925.
Step 2: Precorrin 2 => Sirohydrochlorin. Precorrin 2 + NAD+ <=> Sirohydrochlorin + NADH + H+ (R03947, EC 1.3.1.76). Catalysed by uroporphyrin-III C-methyltransferase / precorrin-2 dehydrogenase / sirohydrochlorin ferrochelatase: cysG.
Step 3: Sirohydrochlorin => Cobalt-sirohydrochlorin. Reaction R05807. No gene is listed for this step.
Step 4: Cobalt-sirohydrochlorin => Cobalt-factor III. Cobalt-sirohydrochlorin + S-Adenosyl-L-methionine <=> Cobalt-factor III + S-Adenosyl-L-homocysteine (R05808, EC 2.1.1.151). Catalysed by precorrin-2/cobalt-factor-2 C20-methyltransferase: Q9314_11430.
Step 5: Cobalt-factor III => Cobalt-precorrin 4. S-Adenosyl-L-methionine + Cobalt-factor III + Reduced acceptor <=> S-Adenosyl-L-homocysteine + Cobalt-precorrin 4 + Acceptor (R11580, EC 2.1.1.272). Catalysed by precorrin-3B C17-methyltransferase / cobalt-factor III methyltransferase: Q9314_11435.
Step 6: Cobalt-precorrin 4 => Cobalt-precorrin 5A. Cobalt-precorrin 4 + S-Adenosyl-L-methionine <=> Cobalt-precorrin 5A + S-Adenosyl-L-homocysteine (R05810, EC 2.1.1.271). Catalysed by precorrin-4/cobalt-precorrin-4 C11-methyltransferase: cobM.
Step 7: Cobalt-precorrin 5A => Cobalt-precorrin 5B. Cobalt-precorrin 5A + H2O <=> Cobalt-precorrin 5B + Acetaldehyde (R07772, EC 3.7.1.12). Catalysed by cobalt-precorrin 5A hydrolase: Q9314_18115.
Step 8: Cobalt-precorrin 5B => Cobalt-precorrin 6. Reaction R07773. No gene is listed for this step.
Step 9: Cobalt-precorrin 6 => Cobalt-dihydro-precorrin 6. Cobalt-precorrin 6 + NADH + H+ <=> Cobalt-dihydro-precorrin 6 + NAD+ (R05812, EC 1.3.1.106). Catalysed by precorrin-6A/cobalt-precorrin-6A reductase: Q9314_11440.
Step 10: Cobalt-dihydro-precorrin 6 => Cobalt-precorrin 7. Cobalt-dihydro-precorrin 6 + S-Adenosyl-L-methionine <=> Cobalt-precorrin 7 + S-Adenosyl-L-homocysteine + CO2 (R07774, EC 2.1.1.196). Catalysed by precorrin-6B C5,15-methyltransferase / cobalt-precorrin-6B C5,C15-methyltransferase: cbiE.
Step 11: Cobalt-precorrin 7 => Cobalt-precorrin 8. Cobalt-precorrin 7 + S-Adenosyl-L-methionine <=> Cobalt-precorrin 8 + S-Adenosyl-L-homocysteine (R07775, EC 2.1.1.289). Catalysed by precorrin-6B C5,15-methyltransferase / cobalt-precorrin-6B C5,C15-methyltransferase: cbiE.
Step 12: Cobalt-precorrin 8 <=> Cobyrinate (R05814, EC 5.4.99.60). Catalysed by precorrin-8X/cobalt-precorrin-8 methylmutase: Q9314_11425.
Step 13: Cobyrinate => Cob(II)yrinate a,c diamide. Cobyrinate + 2 L-Glutamine + 2 ATP + 2 H2O <=> Cob(II)yrinate a,c diamide + 2 L-Glutamate + 2 ADP + 2 Orthophosphate (R05815, EC 6.3.5.11). Catalysed by cobyrinic acid a,c-diamide synthase: Q9314_18125.

Heme biosynthesis, plants and bacteria, glutamate => heme (module M00121, partly present):
Step 1: L-Glutamate => L-Glutamyl-tRNA(Glu). tRNA(Glu) + L-Glutamate + ATP <=> L-Glutamyl-tRNA(Glu) + Diphosphate + AMP (R05578, EC 6.1.1.17). Catalysed by glutamyl-tRNA synthetase: gltX (Q9314_14280).
Step 2: L-Glutamyl-tRNA(Glu) => (S)-4-Amino-5-oxopentanoate. Reaction R04109. No gene is listed for this step.
Step 3: (S)-4-Amino-5-oxopentanoate => 5-Aminolevulinate. 5-Aminolevulinate <=> (S)-4-Amino-5-oxopentanoate (R02272, EC 5.4.3.8). Catalysed by glutamate-1-semialdehyde 2,1-aminomutase: Q9314_21375, Q9314_22560.
Step 4: 5-Aminolevulinate => Porphobilinogen. 2 5-Aminolevulinate <=> Porphobilinogen + 2 H2O (R00036, EC 4.2.1.24). Catalysed by porphobilinogen synthase: hemB (Q9314_04185).
Step 5: Porphobilinogen => Hydroxymethylbilane. 4 Porphobilinogen + H2O <=> Hydroxymethylbilane + 4 Ammonia (R00084, EC 2.5.1.61). Catalysed by hydroxymethylbilane synthase: hemC (Q9314_12690).
Step 6: Hydroxymethylbilane => Uroporphyrinogen III. Hydroxymethylbilane <=> Uroporphyrinogen III + H2O (R03165, EC 4.2.1.75). Catalysed by uroporphyrinogen-III synthase: Q9314_12685.
Step 7: Uroporphyrinogen III => Coproporphyrinogen III. Uroporphyrinogen III <=> Coproporphyrinogen III + 4 CO2 (R03197, EC 4.1.1.37). Catalysed by uroporphyrinogen decarboxylase: hemE (Q9314_10605).
Step 8: Coproporphyrinogen III => Protoporphyrinogen IX. Coproporphyrinogen III + Oxygen <=> Protoporphyrinogen IX + 2 CO2 + 2 H2O (R03220, EC 1.3.3.3). Catalysed by coproporphyrinogen III oxidase: hemF (Q9314_16360). Alternatively: Coproporphyrinogen III + 2 S-Adenosyl-L-methionine <=> Protoporphyrinogen IX + 2 CO2 + 2 L-Methionine + 2 5'-Deoxyadenosine (R06895, EC 1.3.98.3). Catalysed by oxygen-independent coproporphyrinogen III oxidase: hemN (Q9314_18150).
Step 9: Protoporphyrinogen IX => Protoporphyrin. Protoporphyrinogen IX + 3 Acceptor <=> Protoporphyrin + 3 Reduced acceptor (R12605, EC 1.3.99.-). Catalysed by protoporphyrinogen IX oxidase: hemJ (Q9314_10610), Q9314_21275.
Step 10: Protoporphyrin => Heme. Protoporphyrin + Fe2+ <=> Heme + 2 H+ (R00310, EC 4.98.1.1). Catalysed by protoporphyrin/coproporphyrin ferrochelatase: hemH (Q9314_14745).

Cobalamin biosynthesis, cobyrinate a,c-diamide => cobalamin (module M00122, partly present):
Step 1: Cob(II)yrinate a,c diamide => Adenosyl cobyrinate a,c diamide. 2 ATP + 2 Cob(II)yrinate a,c diamide + [Reduced NADPH---hemoprotein reductase] <=> 2 Triphosphate + 2 Adenosyl cobyrinate a,c diamide + [Oxidized NADPH---hemoprotein reductase] (R12184, EC 2.5.1.17). Catalysed by cob(I)alamin adenosyltransferase: Q9314_13095; cob(I)alamin adenosyltransferase: cobO (Q9314_18105).
Step 2: Adenosyl cobyrinate a,c diamide => Adenosyl cobyrinate hexaamide. Adenosyl cobyrinate a,c diamide + 4 L-Glutamine + 4 ATP + 4 H2O <=> Adenosyl cobyrinate hexaamide + 4 L-Glutamate + 4 Orthophosphate + 4 ADP (R05225, EC 6.3.5.10). Catalysed by adenosylcobyric acid synthase: Q9314_18065.
Step 3: Adenosyl cobyrinate hexaamide => Adenosyl cobinamide. ATP + Adenosyl cobyrinate hexaamide + (R)-1-Aminopropan-2-ol <=> ADP + Orthophosphate + Adenosyl cobinamide (R07302, EC 6.3.1.10). Catalysed by cobalamin biosynthesis protein CobC: cobD (Q9314_18130); adenosylcobinamide-phosphate synthase: cbiB (Q9314_18135).
Step 4: Adenosyl cobinamide => Adenosyl cobinamide phosphate. Adenosyl cobinamide + ATP <=> Adenosyl cobinamide phosphate + ADP (R05221, EC 2.7.1.156). Catalysed by adenosylcobinamide kinase / adenosylcobinamide-phosphate guanylyltransferase: cobU (Q9314_18085). Alternatively: Adenosyl cobinamide + GTP <=> Adenosyl cobinamide phosphate + GDP (R06558, EC 2.7.1.156). Catalysed by adenosylcobinamide kinase / adenosylcobinamide-phosphate guanylyltransferase: cobU.
Alternative to steps 3-4: Adenosyl cobyrinate hexaamide => Adenosyl cobinamide phosphate. Adenosyl cobyrinate hexaamide + D-1-Aminopropan-2-ol O-phosphate + ATP <=> Adenosyl cobinamide phosphate + ADP + Orthophosphate (R06529, EC 6.3.1.10). Catalysed by cobalamin biosynthesis protein CobC: cobD; adenosylcobinamide-phosphate synthase: cbiB.
Step 5: Adenosyl cobinamide phosphate => Adenosine-GDP-cobinamide. Adenosyl cobinamide phosphate + GTP <=> Adenosine-GDP-cobinamide + Diphosphate (R05222, EC 2.7.7.62). Catalysed by adenosylcobinamide kinase / adenosylcobinamide-phosphate guanylyltransferase: cobU.
Step 6: New starting compound: Dimethylbenzimidazole => N1-(5-Phospho-alpha-D-ribosyl)-5,6-dimethylbenzimidazole. Nicotinate D-ribonucleotide + Dimethylbenzimidazole <=> Nicotinate + N1-(5-Phospho-alpha-D-ribosyl)-5,6-dimethylbenzimidazole + H+ (R04148, EC 2.4.2.21). Catalysed by nicotinate-nucleotide--dimethylbenzimidazole phosphoribosyltransferase: cobT (Q9314_18425).
